Organism: Bos taurus
Category: Metabolic
Propagated by homology from PW025509

## Description
A triglyceride (TG, triacylglycerol, TAG, or triacylglyceride) is an ester derived from glycerol and three fatty acids. Triglycerides are the main constituents of body fat in humans and other animals, as well as vegetable fat. They are also present in the blood to enable the bidirectional transference of adipose fat and blood glucose from the liver, and are a major component of human skin oils. (Wikipedia) De novo biosynthesis of triglycerides is also known as the phosphatidic acid pathway, and it is mainly associated with the liver and adipose tissue. All membrane-localized enzymes are coloured dark green in the image. First, dihydroxyacetone phosphate (or glycerone phosphate) from glycolysis is used by the cytosolic enzyme glycerol-3-phosphate dehydrogenase [NAD(+)] to synthesize sn-glycerol 3-phosphate. Second, the mitochondrial outer membrane enzyme glycerol-3-phosphate acyltransferase esterifies an acyl-group to the sn-1 position of sn-glycerol 3-phosphate to form 1-acyl-sn-glycerol 3-phosphate (lysophosphatidic acid or LPA). The next three steps are localized to the endoplasmic reticulum membrane. The enzyme 1-acyl-sn-glycerol-3-phosphate acyltransferase converts LPA into phosphatidic acid (1,2-diacyl-sn-glycerol 3-phosphate) by esterifying an acyl-group to the sn-2 position of the glycerol backbone. Next, magnesium-dependent phosphatidate phosphatase catalyzes the conversion of phosphatidic acid into diacylglycerol. Last, the enzyme diacylglycerol O-acyltransferase synthesizes triacylglycerol from diacylglycerol and a fatty acyl-CoA.

## Reactions among these elements
1. Dihydroxyacetone phosphate + NADH => Glycerol 3-phosphate + NAD; catalyst: Glycerol-3-phosphate dehydrogenase [NAD(+)], cytoplasmic (GPD1)
2. γ-Linolenoyl-CoA + Glycerol 3-phosphate => Coenzyme A + LysoPA(18:3(6Z,9Z,12Z)/0:0); catalyst: Glycerol-3-phosphate acyltransferase (GNPAT)
3. LysoPA(18:3(6Z,9Z,12Z)/0:0) + Adrenoyl-CoA => Coenzyme A + PA(18:3(6Z,9Z,12Z)/22:4(7Z,10Z,13Z,16Z)); catalyst: 1-Acyl-sn-glycerol-3-phosphate acyltransferase (AGPAT1)
4. PA(18:3(6Z,9Z,12Z)/22:4(7Z,10Z,13Z,16Z)) + Water => DG(18:3(6Z,9Z,12Z)/22:4(7Z,10Z,13Z,16Z)/0:0) + Phosphate; catalyst: Phosphatidate phosphatase
5. DG(18:3(6Z,9Z,12Z)/22:4(7Z,10Z,13Z,16Z)/0:0) + Arachidonyl-CoA => TG(18:3(6Z,9Z,12Z)/22:4(7Z,10Z,13Z,16Z)/20:4(5Z,8Z,11Z,14Z)) + Coenzyme A; catalyst: Diacylglycerol O-acyltransferase

## Proteins
Glycerol-3-phosphate dehydrogenase [NAD(+)], cytoplasmic (GPD1, Q5EA88)

## Metabolites
Adrenoyl-CoA; Arachidonyl-CoA; Coenzyme A; DG(18:3(6Z,9Z,12Z)/22:4(7Z,10Z,13Z,16Z)/0:0); Dihydroxyacetone phosphate; Glycerol 3-phosphate; Hydrogen Ion; LysoPA(18:3(6Z,9Z,12Z)/0:0); NAD; NADH; PA(18:3(6Z,9Z,12Z)/22:4(7Z,10Z,13Z,16Z)); Phosphate; TG(18:3(6Z,9Z,12Z)/22:4(7Z,10Z,13Z,16Z)/20:4(5Z,8Z,11Z,14Z)); Water; γ-Linolenoyl-CoA

Pathway: De Novo Triacylglycerol Biosynthesis TG(18:3(6Z,9Z,12Z)/22:4(7Z,10Z,13Z,16Z)/20:4(5Z,8Z,11Z,14Z)) (PW158645)